1316409.3 (emmamglass/Bacterial_Pathogens_GENRE_Database), a genome-scale metabolic model of Streptococcus sp. HSISB1: subsystems with one or two reactions
The model file names no subsystems; reactions are grouped by the subsystem or pathway that their identifiers have in BiGG, VMH, KEGG or MetaCyc, so a group may be only a fragment of its pathway.
The model names genes by KEGG entries, such as sga:GALLO_0870. These are probably homologs, not this organism's own genes.

1. Pyruvate Dehydrogenase, EC 1.2.1.-, 1.2.1.M10, 1.2.4.1
   CoA + NAD + Pyruvate <-> Acetyl-CoA + NADH + CO2  (cytosol)
   Genes: sga:GALLO_0870 or sga:GALLO_0869 or sgt:SGGB_0852 or sga:GALLO_0868 or stb:SGPB_0741 or sga:GALLO_0867
Subsystem: pyruvate fermentation to acetate and lactate I

1. 2-Oxoglutarate dehydrogenase complex, EC 1.2.1.M9, 1.2.4.2, 1.8.1.4
   2-Oxoglutarate + NAD + CoA <-> Succinyl-CoA + NADH + CO2  (cytosol)
   Genes: sga:GALLO_0870
Subsystem: superpathway of cytosolic glycolysis (plants), pyruvate dehydrogenase and TCA cycle

1. 3-Ketolactose Hydrolase, EC 3.2.1.23
   3-Ketolactose + H2O <-> beta-D-Glucose + 3-Keto-beta-D-galactose  (cytosol)
   Genes: bbi:BBIF_0507 or pmw:B2K_29645 or lpg:BB562_15875 or fpal:HYN49_04050 or lrs:PX52LOC_03356
Subsystem: lactose degradation II

1. 3'-Phospho-5'-Adenylyl Sulfate 3'-Phosphohydrolase, EC 3.1.3.7
   3-phosphoadenylylsulfate + H2O -> APS + Phosphate  (cytosol)
   Genes: sif:Sinf_1297 or roc:HF520_08895 or ssg:Selsp_1150
2. thiosulfate:cyanide sulfurtranserase, EC 2.8.1.1
   HCN + H2S2O3 <-> Thiocyanate + H+ + Sulfite  (cytosol)
   Genes: frc:KX01_414
Subsystem: Sulfur metabolism

1. cis-3-Chloro-2-propene-1-ol:NAD+ oxidoreductase, EC 1.1.1.1
   cis-3-Chloro-2-propene-1-ol + NAD <-> cis-3-Chloroallyl aldehyde + NADH + H+  (cytosol)
   Genes: sang:SAIN_0082 or sif:Sinf_0222 or sif:Sinf_1294 or slu:KE3_0170 or sga:GALLO_1932
Subsystem: Chloroalkane and chloroalkene degradation

1. Alcohol:Nad+ Oxidoreductase, EC 1.1.1.1
   (2-Naphthyl)methanol + NAD <-> 2-Naphthaldehyde + NADH + H+  (cytosol)
   Genes: sang:SAIN_0082 or sif:Sinf_0222 or sif:Sinf_1294 or slu:KE3_0170 or sga:GALLO_1932
2. 1-Hydroxymethylnaphthalene:Nad+ Oxidoreductase, EC 1.1.1.1
   1-Naphthalenemethanol + NAD <-> 1-Naphthaldehyde + NADH + H+  (cytosol)
   Genes: sang:SAIN_0082 or sif:Sinf_0222 or sif:Sinf_1294 or slu:KE3_0170 or sga:GALLO_1932
Subsystem: Naphthalene degradation

1. primary_alcohol:NAD+ oxidoreductase, EC 1.1.1.1, 1.1.1.71
   1-Alcohol + NAD <-> RCHO + NADH + H+  (cytosol)
   Genes: sang:SAIN_0082 or sif:Sinf_0222 or sif:Sinf_1294 or slu:KE3_0170 or sga:GALLO_1932
2. Probable Enoyl-Coa Hydratase/Isomerase, EC 4.2.1.-, 4.2.1.17, 4.2.1.55
   Crotonyl-CoA + H2O <-> (S)-3-Hydroxybutyryl-CoA  (cytosol)
   Genes: dex:HWD60_13890
Subsystem: Fatty Acid Degradation

1. 3,4-Dihydroxyphenylglycolaldehyde Reductase, EC 1.1.1.1
   3,4-Dihydroxymandelaldehyde + NADH + H+ <-> 3,4-Dihydroxyphenylethyleneglycol + NAD  (cytosol)
   Genes: sang:SAIN_0082 or sif:Sinf_0222 or sif:Sinf_1294 or slu:KE3_0170 or sga:GALLO_1932
Subsystem: Tyrosine metabolism

1. N-Acetyl-D-galactosaminyl-(N-acetylneuraminyl)-D-galactosyl-D- glucosylceramide N-acetylhexosaminohydrolase, EC 3.2.1.52
   GM2 + H2O <-> N-Acetyl-beta-D-galactosamine + GM3  (cytosol)
   Genes: fgg:FSB75_00750
Subsystem: Glycosphingolipid biosynthesis - ganglio series

1. Carbonic acid hydro-lyase, EC 4.2.1.1
   H+ + H2CO3 <-> H2O + CO2  (cytosol)
   Genes: alg:AQULUS_11450 or slu:KE3_1891 or asip:AQUSIP_11000
Subsystem: cyanate degradation

1. Hydroxymethylglutaryl Coa Synthase, Mitochondrial, EC 2.3.3.10, 4.1.3.5
   Acetoacetyl-CoA + H2O + Acetyl-CoA -> CoA + H+ + HMG-CoA  (cytosol)
   Genes: sif:Sinf_1090
Subsystem: Synthesis and degradation of ketone bodies

1. Biotin:CoA ligase (AMP-forming), EC 6.2.1.11, 6.3.4.10, 6.3.4.11
   BIOT + ATP -> Biotinyl-5-AMP + PPi  (cytosol)
   Genes: sif:Sinf_0598 or slu:KE3_0671
2. Biotinyl-5'-AMP:apo-[carboxylase] ligase (AMP-forming), EC 6.3.4.10, 6.3.4.11, 6.3.4.15
   Apo-[carboxylase] + Biotinyl-5-AMP <-> AMP + 2 H+ + Holo-[carboxylase]  (cytosol)
   Genes: sif:Sinf_0598 or slu:KE3_0671
Subsystem: Biotin metabolism

1. ATP:molybdopterin adenylyltransferase, EC 2.7.7.75
   Molybdopterin + ATP <-> 5'-O-{[({[(5aR,8R,9aR)-2-amino-4-oxo-6-sulfanyl-7-sulfido-3,5,5a,8,9a,10-hexahydro-4H-pyrano[3,2-g]pteridin-8-yl]methoxy}phosphinato)oxy]phosphinato}adenosine + PPi  (cytosol)
   Genes: rpne:NCTC8284_03738
2. Adenylyl-Molybdopterin:Molybdate Molybdate Transferase (Amp-Forming), EC 2.10.1.1
   Molybdate + H+ + 5'-O-{[({[(5aR,8R,9aR)-2-amino-4-oxo-6-sulfanyl-7-sulfido-3,5,5a,8,9a,10-hexahydro-4H-pyrano[3,2-g]pteridin-8-yl]methoxy}phosphinato)oxy]phosphinato}adenosine <-> Mo-molybdopterin + H2O + AMP  (cytosol)
   Genes: aai:AARI_04680 or iva:Isova_2221
Subsystem: molybdenum cofactor biosynthesis

1. Acetate Kinase (Ec:2.7.2.1), EC 2.7.2.15
   ATP + Acetate <-> ADP + Acetylphosphate  (cytosol)
   Genes: achr:C2U31_11105 or sif:Sinf_0105 or slu:KE3_0057
2. Acetyl-Coa:Phosphate Acetyltransferase, EC 2.3.1.8
   Phosphate + Acetyl-CoA <-> CoA + Acetylphosphate  (cytosol)
   Genes: sif:Sinf_0827
Subsystem: Taurine and hypotaurine metabolism

1. all-trans-13,14-dihydroretinol:acceptor 13,14-oxidoreductas, EC 1.3.99.23
   13,14-Dihydroretinol + A <-> Retinol + AH2  (cytosol)
   Genes: msj:MSSAC_0105
2. Retinol Dehydrogenase, EC 1.1.1.1, 1.1.1.105
   NAD + Retinol <-> Retinal + NADH + H+  (cytosol)
   Genes: anp:FK178_02555 or sga:GALLO_1932
Subsystem: Retinol metabolism

1. Glutathione: 15-HPETE oxidoreductase, EC 1.11.1.9
   15(S)-HPETE + 2 GSH -> 15(S)-HETE + H2O + Oxidized glutathione  (cytosol)
   Genes: sif:Sinf_1336
2. Glutathione: 5-HPETE oxidoreductase, EC 1.11.1.9
   5(S)-HPETE + 2 GSH -> 5-HETE + H2O + Oxidized glutathione  (cytosol)
   Genes: sif:Sinf_1336
Subsystem: Arachidonic acid metabolism

1. Acrylamidase, EC 3.5.1.4
   Acrylamide + H2O -> Acrylate + NH3  (cytosol)
   Genes: vei:Veis_0353 or lagg:B0E33_10030
2. rxn03704, EC 1.13.11.2
   3-Vinylcatechol + O2 -> 2-Hydroxy-6-oxoocta-2,4,7-trienoate + H+  (cytosol)
   Genes: egv:EGCR1_08680
Subsystem: Styrene degradation

1. rxn07377
   1'-Hydroxy-gamma-carotene -> 1'-Hydroxy-gamma-carotene glucoside  (cytosol)
   Genes: nox:C5F49_05895
2. rxn07375
   Hydroxychlorobactene -> Hydroxychlorobactene glucoside  (cytosol)
   Genes: nox:C5F49_05895
Subsystem: Carotenoid biosynthesis

1. O3-Acetyl-L-serine acetate-lyase (adding hydrogen sulfide), EC 2.5.1.47
   O-Acetyl-L-serine + Selenide <-> Acetate + Selenocysteine  (cytosol)
   Genes: clt:CM240_1282 or sif:Sinf_0410
Subsystem: superpathway of seleno-compound metabolism

1. 1-deoxy-1-imino-D-erythrose 4-phosphate synthase, EC 2.2.1.1
   Aminofructose 6-phosphate + ribose-5-phosphate <-> Iminoerythrose 4-phosphate + Sedoheptulose7-phosphate  (cytosol)
   Genes: apv:Apar_0129 or slu:KE3_0446
Subsystem: Biosynthesis of ansamycins

1. R06113, EC 3.2.1.122, 3.2.1.93
   H2O + Trehalose 6-phosphate <-> beta-D-Glucose + beta-D-Glucose 6-phosphate  (cytosol)
   Genes: sga:GALLO_2174
Subsystem: trehalose degradation I (low osmolarity)

1. rxn07573, EC 1.1.1.-
   3-Oxostearoyl-CoA + NADPH + H+ <-> 3-Hydroxystearoyl-CoA + NADP  (cytosol)
   Genes: sif:Sinf_0319 or ptb:DER53_09975 or slu:KE3_1569
Subsystem: Biosynthesis of unsaturated fatty acids

1. 4-amino-5-aminomethyl-2-methylpyrimidine aminohydrolase, EC 3.5.99.2
   NH3 + Toxopyrimidine -> (4-amino-2-methylpyrimidin-5-yl)methanaminium + H2O + H+  (cytosol)
   Genes: sif:Sinf_1014
Subsystem: base-degraded thiamine salvage

1. Udp-N-Acetyl-D-Glucosamine:Undecaprenyl-Phosphate N-Acetyl-D-Glucosamine Phosphotransferase, EC 2.7.8.33
   UDP-N-acetylglucosamine + Undecaprenylphosphate <-> Undecaprenyl diphospho N-acetyl-glucosamine + UMP  (cytosol)
   Genes: sif:Sinf_0298
Subsystem: enterobacterial common antigen biosynthesis

1. S-Adenosyl-L-Methionine:Caffeoyl-Coa 3-O-Methyltransferase, EC 2.1.1.104
   5-Hydroxyferuloyl-CoA + S-Adenosyl-L-methionine <-> Sinapoyl-CoA + S-Adenosyl-homocysteine + H+  (cytosol)
   Genes: mhd:Marky_1547
2. Beta-D-Glucosyl-2-Coumarinate Glucohydrolase, EC 3.2.1.21
   beta-D-Glucosyl-2-coumarinate + H2O <-> 2-Coumarinate + beta-D-Glucose  (cytosol)
   Genes: noa:BKM31_32915
Subsystem: Phenylpropanoid biosynthesis

1. acetyl-CoA:demethylphosphinothricin N-acetyltransferase, EC 2.3.1.-, 2.3.1.183
   Demethylphosphinothricin + Acetyl-CoA <-> N-Adpt + CoA + H+  (cytosol)
   Genes: sxi:SXIM_43020
Subsystem: Phosphonate and phosphinate metabolism

1. GDPmannose:dolichyl-phosphate O-beta-D-mannosyltransferase, EC 2.4.1.83
   GDP-mannose + Dolichyl phosphate + H+ <-> Dolichyl phosphate D-mannose + GDP  (cytosol)
   Genes: fnu:FN1094 or mag:amb1082 or asx:CDL62_04100
Subsystem: N-Glycan biosynthesis

1. CTP:3-deoxy-D-manno-octulosonate cytidylyltransferase, EC 2.7.7.38
   KDO + CTP -> CMP-KDO + PPi + H+  (cytosol)
   Genes: lyj:FKV23_08795
Subsystem: Lipopolysaccharide biosynthesis

1. FMNH2:NAD+ oxidoreductase, EC 1.5.1.-, 1.5.1.29, 1.5.1.39
   NAD + FMNH2 <-> NADH + FMN + H+  (cytosol)
   Genes: ldb:Ldb2060
Subsystem: Butirosin and neomycin biosynthesis

1. epsilon-Caprolactone lactonohydrolase, EC 3.1.1.-, 3.1.1.17
   2-Oxepanone + H2O -> 6-Hydroxyhexanoate + H+  (cytosol)
   Genes: lmoi:VV02_08280
2. N-cyclohexylformamide hydro-lyase, EC 4.2.1.103
   N-Cyclohexylformamide + H+ <-> Cyclohexyl isocyanide + H2O  (cytosol)
   Genes: ski:D7D50_04900
Subsystem: Caprolactam degradation

1. Phosphoenolpyruvate:glycerone phosphotransferase, EC 2.7.1.121
   Glycerone + Phosphoenolpyruvate -> Pyruvate + Glycerone-phosphate  (cytosol)
   Genes: sif:Sinf_0883 or sgt:SGGB_1053 or mpro:BJP34_00205 or cai:Caci_1098
Subsystem: glycerol degradation V

1. Atech2, EC 4.2.1.119, 4.2.1.17, 4.2.1.55
   3-Hydroxybutanoyl-CoA <-> H2O + Crotonyl-CoA  (cytosol)
   Genes: dex:HWD60_13890
Subsystem: unsaturated, even numbered fatty acid beta-oxidation

1. (R)-Prunasin beta-D-glucohydrolase, EC 3.2.1.118
   H2O + (R)-Prunasin <-> Mandelonitrile + ALPHA-D-GLUCOSE  (cytosol)
   Genes: noa:BKM31_32915
2. amygdalin beta-glucosidase, EC 3.2.1.117
   (R)-Prunasin + ALPHA-D-GLUCOSE <-> (R)-Amygdalin + H2O  (cytosol)
   Genes: noa:BKM31_32915
Subsystem: Cyanoamino acid metabolism

1. ATP:lipoate adenylyltransferase, EC 2.7.7.63
   (R)-Lipoic acid + ATP -> PPi + Lipoyl-AMP  (cytosol)
   Genes: sif:Sinf_0854
2. rxn07585, EC 2.7.7.63
   Lipoyl-AMP + Apoprotein <-> Protein N6-(lipoyl)lysine + AMP + 2 H+  (cytosol)
   Genes: sif:Sinf_0854
Subsystem: Lipoic acid metabolism

1. Estrone 3-sulfate sulfohydrolase, EC 3.1.6.1, 3.1.6.2
   Estrone 3-sulfate + H2O -> Estrone + Sulfate + H+  (cytosol)
   Genes: vir:X953_15095
Subsystem: Steroid hormone biosynthesis

1. delta2-isopentenyl-diphosphate:tRNA isopentenyltransferase, EC 2.5.1.75
   tRNA + DMAPP <-> tRNA containing 6-isopentenyladenosine + PPi  (cytosol)
   Genes: slu:KE3_0705
Subsystem: Zeatin biosynthesis

1. Penicillin hydrolase, EC 3.5.2.6
   Penam + H2O <-> Penicilloic acid + H+  (cytosol)
   Genes: sif:Sinf_0013
Subsystem: Penicillin and cephalosporin biosynthesis

1. 5-fluoromuconolactone lactonohydrolase, EC 3.1.1.45
   5-Fluoromuconolactone + H2O <-> F- + 2 H+ + Maleylacetate  (cytosol)
   Genes: lgl:AO203_08880
2. 4-fluoromuconolactone lactonohydrolase, EC 3.1.1.45
   4-Fluoromuconolactone + H2O <-> 2 H+ + F- + Maleylacetate  (cytosol)
   Genes: lgl:AO203_08880
Subsystem: Fluorobenzoate degradation

1. Dienelactone Hydrolase, EC 3.1.1.45
   2-Chloro-5-methyl-cis-dienelactone + H2O <-> 2-Chloro-5-methylmaleylacetate + H+  (cytosol)
   Genes: lgl:AO203_08880
2. Dienelactone Hydrolase, EC 3.1.1.45
   3-Chloro-2-methylmaleylacetate + H+ -> 3-Chloro-2-methyldienelactone + H2O  (cytosol)
   Genes: lgl:AO203_08880
Subsystem: Toluene degradation

1. Acyl-Coa:Malonyl-Coa C-Acyltransferase (Decarboxylating, Oxoacyl- And Enoyl-Reducing, Thioester-Hydrolysing), EC 2.3.1.161
   11 NADPH + S-Adenosyl-L-methionine + Acetyl-CoA + 18 H+ + 8 Malonyl-CoA -> Dihydromonacolin L + 6 H2O + 11 NADP + 9 CoA + 8 CO2 + S-Adenosyl-homocysteine  (cytosol)
Subsystem: lovastatin biosynthesis

1. RXN-11065, EC 3.4.16.4
   2 [N-acetylglucosamine-N-acetylmuramoyl-L-alanyl-D-glutamyl-L-lysyl-(Gly5)-D-alanyl-D-alanine]2 diphospho-undecaprenyl + 3 H2O -> N-acetylglucosamine--N-acetylmuramoyl-(tetrapeptide) diphospho-undecaprenol dimer with D,D cross-link (S. aureus) + 4 D-Alanine + Bactoprenyl diphosphate  (cytosol)
2. rxn44448_c
   2 [N-acetylglucosamine-N-acetylmuramoyl-L-alanyl-D-glutamyl-L-lysyl-(Gly5)-D-alanyl-D-alanine]2 diphospho-undecaprenyl <-> D-Alanine + N-acetylglucosamine--N-acetylmuramoyl-(tetrapeptide) diphospho-undecaprenol dimer with D,D cross-link (S. aureus)  (cytosol)
Subsystem: peptidoglycan biosynthesis II (staphylococci)

1. Udp-N-Acetyl-D-Mannosamine:N-Acetyl-Beta-D-Glucosaminyldiphosphoundecaprenol Beta-1,4-N-Acetylmannosaminyltransferase, EC 2.4.1.187
   UDP-N-acetyl-D-mannosamine + Undecaprenyl diphospho N-acetyl-glucosamine <-> N-Acetyl-beta-D-mannosaminyl-1,4-N-acetyl-D- glucosaminyldiphosphoundecaprenol + UDP  (cytosol)
Subsystem: poly(ribitol phosphate) wall teichoic acid biosynthesis I (B. subtilis)

1. yersiniabactin synthase
   (salicyl)adenylate + NADPH + 3 S-Adenosyl-L-methionine + 8 H+ + Malonyl-CoA + 3 L-Cysteine -> Yersiniabactin + 8 H2O + NADP + CoA + AMP + 3 S-Adenosyl-homocysteine  (cytosol)
2. rxn44229_c
   6 NADPH + 3 S-Adenosyl-L-methionine + 3 H+ + Malonyl-CoA + 3 L-Cysteine + (salicyl)adenylate <-> 8 H2O + 6 NADP + CoA + AMP + Yersiniabactin  (cytosol)
Subsystem: yersiniabactin biosynthesis

1. octanoyl-CoA:malonyl-[acyl-carrier protein] C-heptanoyltransferase (decarboxylating, CoA-forming), EC 2.3.1.207
   Octanoyl-CoA + Malonyl-acyl-carrierprotein- <-> CoA + CO2 + 3-oxodecanoyl-acp  (cytosol)
Subsystem: fatty acid salvage

1. rxn40612_c, EC 2.7.8.24
   CDP-DAG + Choline <-> CMP + H+  (cytosol)
2. Phosphatidylcholine Synthase, EC 2.7.8.24
   Choline + CDP-DAG <-> CMP + H+ + Lecithin  (cytosol)
Subsystem: phosphatidylcholine biosynthesis VI

1. L-alanyl-gamma-glutamate epimerase, EC 5.1.1.-, 5.1.1.20
   L-alanine-D-glutamate <-> L-alanine-L-glutamate  (cytosol)
2. L-alanyl-gamma-L-glutamate peptidase, EC 3.4.13.18
   H2O + L-alanine-L-glutamate <-> L-Glutamate + L-Alanine  (cytosol)
Subsystem: muropeptide degradation

1. rxn45238_c
   L-Cysteine <-> H2S + (2R)-2-azaniumyl-4-{[(2R)-2-azaniumyl-2-carboxylatoethyl]sulfanyl}butanoate  (cytosol)
Subsystem: hydrogen sulfide biosynthesis II (mammalian)

1. (S)-2,3-Epoxysqualene mutase (cyclizing, cycloartenol-forming), EC 5.4.99.8
   Squalene 2,3-oxide <-> Cycloartenol  (cytosol)
Subsystem: Steroid biosynthesis

1. CDPglycerol:poly(glycerophosphate) glycerophosphotransferase, EC 2.7.8.12
   CMP -> CDPglycerol  (cytosol)
Subsystem: poly(glycerol phosphate) wall teichoic acid biosynthesis

1. L-Aspartate-4-Semialdehyde Hydro-Lyase (Adding Pyruvate And Cyclizing), EC 4.2.1.52
   Pyruvate + L-Aspartate4-semialdehyde -> Dihydrodipicolinate + 2 H2O + H+  (cytosol)
Subsystem: L-lysine biosynthesis I

1. L-Citrulline N5-carbamoyldihydrolase, EC 3.5.1.20
   H2O + 2 H+ + Citrulline <-> CO2 + NH3 + Ornithine  (cytosol)
Subsystem: L-proline biosynthesis II (from arginine)

1. type III pantothenate kinase, EC 2.7.1.33
   ADP + H+ -> ATP + PAN  (cytosol)
Subsystem: superpathway of coenzyme A biosynthesis III (mammals)

1. rxn45744_c
   16 Oxidized-ferredoxins + (2S)-2,3-bis{[(3R,7R,11R)-3,7,11,15-tetramethylhexadecyl]oxy}propyl phosphate <-> 2,3-Bis-O-(geranylgeranyl)glycerol 1-phosphate + 16 Reduced-ferredoxins + 16 H+  (cytosol)
Subsystem: archaetidylserine and archaetidylethanolamine biosynthesis

1. rxn42178_c, EC 2.3.1.240
   5 NADPH + 12 H+ + Malonyl-CoA -> Narbonolide + 2 H2O + 5 NADP + 7 CoA + 7 CO2  (cytosol)
Subsystem: narbomycin, pikromycin and novapikromycin biosynthesis

1. R06459
   6 Methylmalonyl-CoA + 5 NADPH + 12 H+ + Malonyl-CoA -> 2 H2O + 5 NADP + 7 CoA + 7 CO2 + Narbonolide  (cytosol)
Subsystem: Biosynthesis of 12-, 14- and 16-membered macrolides

1. R09996
   2 NO <-> N2 + O2  (cytosol)
Subsystem: nitrite-dependent anaerobic methane oxidation

1. Reduced Flavodoxin:Dinitrogen Oxidoreductase (Atp-Hydrolysing), EC 1.19.6.1
   6 Reduced-flavodoxins + H2O + ATP + 7 H+ + N2 <-> 6 Oxidized-flavodoxins + ADP + Phosphate + 2 NH3  (cytosol)
Subsystem: nitrogen fixation II (flavodoxin)

1. bifurcating [FeFe] hydrogenase, EC 1.12.1.4
   NAD + 2 H2 + 2 Oxidized-ferredoxins <-> NADH + 3 H+ + 2 Reduced-ferredoxins  (cytosol)
Subsystem: hydrogen production I